2-Acyl-sn-glycero-3-phosphoglycerol (N-C14:1) metabolism (SMP0698445)

Organism: Tatumella ptyseos
Category: Metabolite Pathway / Metabolic
Propagated by homology from SMP0653534

Summary:
The metabolism of 1-Acyl-sn-glycero-3-phosphoethanolamine compounds represents a tightly coordinated sequence of biosynthetic and degradative processes that connect lipid metabolism with central carbon pathways such as glycolysis. The pathway typically begins with the formation of glycerol 3-phosphate, generated through the NADPH-dependent reduction of dihydroxyacetone phosphate (DHAP) by glycerol-3-phosphate dehydrogenase, linking the lipid pathway to glycolytic intermediates. This glycerol 3-phosphate then serves as a foundational scaffold for phospholipid biosynthesis. In the first acylation step, glycerol-3-phosphate acyltransferase transfers an acyl group from a corresponding acyl-CoA (such as lauroyl-, myristoyl-, or palmitoyl-CoA) to the sn-1 position, producing a lysophosphatidic acid (LysoPA) species. A second acyl chain, typically unsaturated, is added at the sn-2 position by 1-acylglycerol-3-phosphate O-acyltransferase, forming a fully acylated phosphatidic acid (PA). This PA is then activated by CDP-diglyceride synthetase using cytidine triphosphate (CTP) to yield CDP-diacylglycerol (CDP-DG), a key intermediate in the biosynthesis of phospholipids. Through the action of phosphatidylserine synthase, L-serine is incorporated to form phosphatidylserine (PS), which is subsequently decarboxylated by phosphatidylserine decarboxylase to produce phosphatidylethanolamine (PE). This PE can then undergo N-acylation of its ethanolamine headgroup, catalyzed by phospholipase A1, which transfers an additional acyl group (often saturated) from an acyl-CoA to form 1-Acyl-sn-glycero-3-phosphoethanolamine (N-acyl-PE). At this point, the N-acyl-PE molecule may function as a membrane-associated signaling or structural lipid. However, it can also be routed back into central metabolism. Glycerophosphoryl diester phosphodiesterase hydrolyzes the compound to yield 1-acyl-sn-glycerol 3-phosphate, ethanolamine, and a proton. The liberated ethanolamine is further catabolized by ethanolamine ammonia-lyase, which converts it into acetaldehyde and ammonia. Acetaldehyde is then oxidized by acetaldehyde dehydrogenase in the presence of NAD⁺ and Coenzyme A to form acetyl-CoA, a core metabolic intermediate that feeds directly into the TCA cycle or glycolysis via the acetyl-CoA.